Galactose metabolism in Streptococcus agalactiae GB00245
Subsystem of AGORA2 Streptococcus agalactiae GB00245, a genome-scale metabolic model of Streptococcus agalactiae GB00245, version 2.01. It holds 8 reactions and 9 genes.

1. 2-dehydro-3-deoxy-6-phosphogalactonate aldolase, EC 4.1.2.21
   2-Dehydro-3-deoxy-D-galactonate 6-phosphate <-> Glyceraldehyde 3-phosphate + Pyruvate  (cytosol)
   Genes: folB or SAG0320_RS109930

2. Tagatose-bisphosphate aldolase, EC 4.1.2.40
   D-Tagatose 1,6-biphosphate <-> Dihydroxyacetone phosphate + Glyceraldehyde 3-phosphate  (cytosol)
   Genes: SAG0320_RS118285

3. galactose-6-phosphate isomerase, EC 5.3.1.26
   6-Phospho-D-galactose <-> D-Tagatose 6-phosphate  (cytosol)
   Genes: SAG0320_RS118300 or SAG0320_RS118295

4. Galactokinase, EC 2.7.1.6
   ATP + D-Galactose -> ADP + D-galactopyranose 1-phosphate + H+  (cytosol)

5. Galactose-1-Phosphate Uridylyltransferase, EC 2.7.7.10, 2.7.7.64
   D-galactopyranose 1-phosphate + H+ + UTP <-> Diphosphate + UDP-D-galactose(2-)  (cytosol)
   Genes: SAG0320_RS113595

6. UDPglucose 4-Epimerase, EC 5.1.3.2
   UDPglucose <-> UDP-D-galactose(2-)  (cytosol)
   Genes: SAG0320_RS118260

7. UDPglucose-Hexose-1-Phosphate Uridylyltransferase, EC 2.7.7.12
   D-galactopyranose 1-phosphate + UDPglucose <-> D-Glucose 1-phosphate + UDP-D-galactose(2-)  (cytosol)

8. UTP-Glucose-1-Phosphate Uridylyltransferase, EC 2.7.7.9
   D-Glucose 1-phosphate + H+ + UTP <-> Diphosphate + UDPglucose  (cytosol)
   Genes: galU or SAG0320_RS114460

Genes: folB, SAG0320_RS109930, SAG0320_RS118300, SAG0320_RS118295, SAG0320_RS113595, galU, SAG0320_RS114460, SAG0320_RS118285, SAG0320_RS118260